Methylocystis_parvus (xinlia/BuildGEM): Propanoate metabolism
Organism: Methylocystis parvus
5 reactions and 5 genes.
The model file names no subsystems; reactions are grouped by the subsystem or pathway that their identifiers have in BiGG, VMH, KEGG or MetaCyc, so a group may be only a fragment of its pathway.

1. 3 oxopropanoate NADP plus oxidoreductase CoA malonylating (rxn00532_c0), EC 1.2.1.-, 1.2.1.18, 1.2.1.75
   NADP + CoA + 3-Oxopropanoate <=> NADPH + H+ + Malonyl-CoA  (cytosol_0)
   Genes: 6666666.378008.peg.2268

2. ATP propanoate phosphotransferase (rxn00985_c0), EC 2.7.2.1, 2.7.2.15
   ATP + Propionate <=> ADP + Propionyl phosphate  (cytosol_0)
   Genes: 6666666.378008.peg.553 or 6666666.378008.peg.897 or 6666666.378008.peg.1676

3. propanoyl CoA phosphate propanoyltransferase (rxn00670_c0), EC 2.3.1.-, 2.3.1.222, 2.3.1.8
   Phosphate + Propionyl-CoA <=> CoA + Propionyl phosphate  (cytosol_0)

4. Malonyl CoA pyruvate carboxytransferase (rxn00258_c0), EC 2.1.3.1
   Acetyl-CoA + Oxaloacetate => Pyruvate + Malonyl-CoA  (cytosol_0)
   Genes: 6666666.378008.peg.2045

5. (S)-2-Methyl-3-oxopropanoyl-CoA:pyruvate carboxyltransferase (rxn00678_c0), EC 2.1.3.1
   Pyruvate + D-methylmalonyl-CoA <=> Oxaloacetate + Propionyl-CoA  (cytosol_0)
   Genes: 6666666.378008.peg.2045